Organism: Saccharomyces cerevisiae S288C
Source: YMDB

Metabolites:
Coenzyme A; Glycerol 3-phosphate; Pyrophosphate; LPA(16:0/0:0); Cytidine triphosphate; Palmityl-CoA; Dihydroxyacetone phosphate; Cytidine monophosphate; NADPH; NADP; hexadec-2-enoyl-CoA; palmitoyl-CoA; hydron; water; phosphate; PA(16:0/16:1(9Z)); CL(14:1(9Z)/14:1(9Z)/18:1(11Z)/20:0); 1-MLCL(0:0/16:0/16:0/16:0); 2-MLCL(16:0/16:0/16:0/0:0); CDP-DG(14:1(9Z)/14:1(9Z)); CDP-DG(18:1(11Z)/20:0); PA(14:1(9Z)/14:1(9Z)); PGP(16:0/16:0); PG(16:0/16:0); Glycerone phosphate

Pathway: Cardiolipin Biosynthesis CL(14:1(9Z)/14:1(9Z)/18:1(11Z)/20:0) (PW010659)